One subsystem of EMBL GEMs Moraxella catarrhalis BBH18, a genome-scale metabolic model of Moraxella catarrhalis BBH18: 21 reactions and 18 genes.
The model file names no subsystems; reactions are grouped by the subsystem or pathway that their identifiers have in BiGG, VMH, KEGG or MetaCyc, so a group may be only a fragment of its pathway.

1. Adenylosuccinate synthase, EC 6.3.4.4
   L-Aspartate + GTP + IMP → N6-(1,2-Dicarboxyethyl)-AMP + GDP + 2 H+ + Phosphate  (cytosol)
   Genes: WP_003656780.1

2. Adenylsuccinate lyase, EC 4.3.2.2
   N6-(1,2-Dicarboxyethyl)-AMP ⇌ AMP + Fumarate  (cytosol)
   Genes: purB

3. Adenylosuccinate lyase, EC 4.3.2.2
   (S)-2-[5-Amino-1-(5-phospho-D-ribosyl)imidazole-4-carboxamido]succinate ⇌ 5-Amino-1-(5-Phospho-D-ribosyl)imidazole-4-carboxamide + Fumarate  (cytosol)
   Genes: purB

4. Phosphoribosylaminoimidazolecarboxamide formyltransferase, EC 2.1.2.3
   10-Formyltetrahydrofolate + 5-Amino-1-(5-Phospho-D-ribosyl)imidazole-4-carboxamide ⇌ 5-Formamido-1-(5-phospho-D-ribosyl)imidazole-4-carboxamide + 5,6,7,8-Tetrahydrofolate  (cytosol)
   Genes: purH

5. IMP cyclohydrolase, EC 3.5.4.10
   H2O + IMP ⇌ 5-Formamido-1-(5-phospho-D-ribosyl)imidazole-4-carboxamide  (cytosol)
   Genes: purH

6. Phosphoribosylglycinamide formyltransferase, EC 2.1.2.2
   10-Formyltetrahydrofolate + N1-(5-Phospho-D-ribosyl)glycinamide ⇌ N2-Formyl-N1-(5-phospho-D-ribosyl)glycinamide + H+ + 5,6,7,8-Tetrahydrofolate  (cytosol)
   Genes: WP_003663240.1

7. Phosphoribosylformylglycinamidine synthase, EC 6.3.5.3
   ATP + N2-Formyl-N1-(5-phospho-D-ribosyl)glycinamide + L-Glutamine + H2O → ADP + 2-(Formamido)-N1-(5-phospho-D-ribosyl)acetamidine + L-Glutamate + H+ + Phosphate  (cytosol)
   Genes: WP_041786533.1

8. Phosphoribosylaminoimidazole synthase, EC 6.3.3.1
   ATP + 2-(Formamido)-N1-(5-phospho-D-ribosyl)acetamidine → ADP + 5-amino-1-(5-phospho-D-ribosyl)imidazole + 2 H+ + Phosphate  (cytosol)
   Genes: WP_013107794.1

9. Aspartate carbamoyltransferase, EC 2.1.3.2
   L-Aspartate + Carbamoyl phosphate → N-Carbamoyl-L-aspartate + H+ + Phosphate  (cytosol)
   Genes: WP_013107737.1

10. Dihydroorotase, EC 3.5.2.3
   (S)-Dihydroorotate + H2O ⇌ N-Carbamoyl-L-aspartate + H+  (cytosol)
   Genes: WP_003663057.1 or WP_013107739.1

11. CTP synthase (glutamine), EC 6.3.4.2
   ATP + L-Glutamine + H2O + UTP → ADP + CTP + L-Glutamate + 2 H+ + Phosphate  (cytosol)
   Genes: DQN50_RS06270

12. Dihydoorotic acid dehydrogenase (quinone8)
   (S)-Dihydroorotate + Ubiquinone-8 → Orotate + Ubiquinol-8  (cytosol)
   Genes: DQN50_RS04485

13. Orotate phosphoribosyltransferase, EC 2.4.2.10
   Orotidine 5'-phosphate + Diphosphate ⇌ Orotate + 5-Phospho-alpha-D-ribose 1-diphosphate  (cytosol)
   Genes: pyrE

14. Glutamine phosphoribosyldiphosphate amidotransferase, EC 2.4.2.14
   L-Glutamine + H2O + 5-Phospho-alpha-D-ribose 1-diphosphate → L-Glutamate + Diphosphate + 5-Phospho-beta-D-ribosylamine  (cytosol)
   Genes: WP_003665886.1

15. Phosphoribosylglycinamide synthase, EC 6.3.4.13
   ATP + Glycine + 5-Phospho-beta-D-ribosylamine ⇌ ADP + N1-(5-Phospho-D-ribosyl)glycinamide + H+ + Phosphate  (cytosol)
   Genes: WP_003658261.1

16. Dihydroorotic acid (menaquinone-8)
   (S)-Dihydroorotate + Menaquinone 8 → Menaquinol 8 + Orotate  (cytosol)
   Genes: DQN50_RS04485

17. Dihydoorotic acid dehydrogenase  irreversible, EC 1.3.99.11
   (S)-Dihydroorotate + O2 → Hydrogen peroxide + Orotate  (cytosol)
   Genes: DQN50_RS04485

18. IMP dehydrogenase, EC 1.1.1.205
   H2O + IMP + NAD+ → H+ + NADH + Xanthosine 5'-phosphate  (cytosol)
   Genes: guaB

19. GMP synthase, EC 6.3.5.2
   ATP + L-Glutamine + H2O + Xanthosine 5'-phosphate → AMP + L-Glutamate + GMP + 2 H+ + Diphosphate  (cytosol)
   Genes: WP_013107611.1

20. Orotidine-5'-phosphate decarboxylase, EC 4.1.1.23
   H+ + Orotidine 5'-phosphate → CO2 + UMP  (cytosol)
   Genes: WP_003673820.1

21. Phosphoribosylaminoimidazolesuccinocarboxamide synthase, EC 6.3.2.6
   5-amino-1-(5-phospho-D-ribosyl)imidazole-4-carboxylate + L-Aspartate + ATP → (S)-2-[5-Amino-1-(5-phospho-D-ribosyl)imidazole-4-carboxamido]succinate + ADP + H+ + Phosphate  (cytosol)
   Genes: WP_013107692.1

Genes: purB, WP_003656780.1, purH, WP_013107737.1, DQN50_RS06270, DQN50_RS04485, WP_003663057.1, WP_013107739.1, WP_003663240.1, WP_003665886.1, WP_013107611.1, guaB, WP_003673820.1, pyrE, WP_003658261.1, WP_013107794.1, WP_013107692.1, WP_041786533.1

Subsystem: Purine and Pyrimidine Biosynthesis